Pathway: Degradation of aromatic compounds - Lipotes vexillifer (Yangtze River dolphin)
KEGG pathway lve01220
Organism: Lipotes vexillifer (Yangtze River dolphin) (Eukaryotes > Animals > Mammals > Artiodactyla)
The steps and any description are KEGG's general ones. This genome's genes are matched to them by orthology.
Class: Pathway map

Microorganisms are known to be capable of degrading diverse chemical substances including man-made chemicals in the environment that are mostly aromatic compounds. This diagram illustrates combination patterns of reaction modules for biodegradation of aromatic compounds, consisting of three main types of ring dihydroxylation modules, followed by meta- or ortho-cleavage modules, together with an optional preprocessing module for converting methyl group to carboxyl group on the aromatic ring.

Reactions:
  epsilon-Caprolactone => 6-Hydroxyhexanoic acid. epsilon-Caprolactone + H2O <=> 6-Hydroxyhexanoic acid (R03751, EC 3.1.1.17). Catalysed by gluconolactonase: RGN (103086517).
  6-Hydroxyhexanoic acid => Adipate semialdehyde. 6-Hydroxyhexanoic acid + NADP+ <=> Adipate semialdehyde + NADPH + H+ (R05231, EC 1.1.1.2). Catalysed by alcohol dehydrogenase (NADP+): AKR1A1 (103076421).
  1-Hydroxymethylnaphthalene => 1-Naphthaldehyde. 1-Hydroxymethylnaphthalene + NAD+ <=> 1-Naphthaldehyde + NADH + H+ (R06917, EC 1.1.1.1). Catalysed by S-(hydroxymethyl)glutathione dehydrogenase / alcohol dehydrogenase: ADH5 (103087112).
  (2-Naphthyl)methanol => 2-Naphthaldehyde. (2-Naphthyl)methanol + NAD+ <=> 2-Naphthaldehyde + NADH + H+ (R06927, EC 1.1.1.1). Catalysed by S-(hydroxymethyl)glutathione dehydrogenase / alcohol dehydrogenase: ADH5.
